# Metabolic pathways - Brevundimonas sp. LM2 (part 8 of 8)
KEGG pathway brl01100
Organism: Brevundimonas sp. LM2 (Prokaryotes > Bacteria > Alphaproteobacteria > Brevundimonas)
Projected from a reference pathway through KEGG orthologs, so not all of it need apply to this organism.

## Further reactions
CDP-diacylglycerol <=> Phosphatidylglycerophosphate. CDP-diacylglycerol + sn-Glycerol 3-phosphate <=> CMP + Phosphatidylglycerophosphate (R01801, EC 2.7.8.5). Catalysed by CDP-diacylglycerol---glycerol-3-phosphate 3-phosphatidyltransferase: BZG35_14535.
D-Glucose 6-phosphate <=> D-Glucose. ATP + D-Glucose <=> ADP + D-Glucose 6-phosphate (R00299, EC 2.7.1.2). Catalysed by glucokinase: BZG35_14750.
D-Glucose 6-phosphate <=> D-Fructose 6-phosphate (R00771, EC 5.3.1.9). Catalysed by glucose-6-phosphate isomerase: BZG35_01125.
D-Ornithine <=> 5-Amino-2-oxopentanoic acid. D-Ornithine + 2-Oxo acid <=> 5-Amino-2-oxopentanoic acid + D-Amino acid (R02459, EC 2.6.1.21). Catalysed by D-alanine transaminase: BZG35_10940.
Glutathione <=> Cys-Gly. Glutathione + H2O <=> Cys-Gly + L-Glutamate (R00494, EC 3.4.19.13). Catalysed by gamma-glutamyltranspeptidase / glutathione hydrolase: BZG35_17255.
Cys-Gly <=> Glycine + L-Cysteine. Cys-Gly + H2O <=> L-Cysteine + Glycine (R00899, EC 3.4.11.1). Catalysed by leucyl aminopeptidase: BZG35_03010, BZG35_11650.
Glutathione <=> (5-L-Glutamyl)-L-amino acid. Glutathione + L-Amino acid <=> Cys-Gly + (5-L-Glutamyl)-L-amino acid (R01262, EC 2.3.2.2). Catalysed by gamma-glutamyltranspeptidase / glutathione hydrolase: BZG35_17255.
Glutathione <=> R-S-Glutathione. RX + Glutathione <=> Halide + R-S-Glutathione (R03522, EC 2.5.1.18). Catalysed by glutathione S-transferase: BZG35_04855, BZG35_04905, BZG35_06935, BZG35_07080, BZG35_07605, BZG35_13770, BZG35_14975, BZG35_15395, BZG35_16145.
R-S-Glutathione <=> R-S-Cysteinylglycine. R-S-Glutathione + H2O <=> R-S-Cysteinylglycine + L-Glutamate (R03916, EC 2.3.2.2). Catalysed by gamma-glutamyltranspeptidase / glutathione hydrolase: BZG35_17255.
R-S-Cysteinylglycine <=> S-Substituted L-cysteine. R-S-Cysteinylglycine + H2O <=> S-Substituted L-cysteine + Glycine (R04951, EC 3.4.11.1). Catalysed by leucyl aminopeptidase: BZG35_03010, BZG35_11650.
Glutathione disulfide <=> Glutathione. 2 Glutathione + NADP+ <=> Glutathione disulfide + NADPH + H+ (R00115, EC 1.8.1.7). Catalysed by glutathione reductase (NADPH): BZG35_12785.
Glutathione disulfide <=> Glutathione. Hydrogen peroxide + 2 Glutathione <=> Glutathione disulfide + 2 H2O (R00274, EC 1.11.1.9). Catalysed by glutathione peroxidase: BZG35_09890.
Glutathione disulfide <=> Glutathione. 2 Glutathione + ROOH <=> Glutathione disulfide + H2O + ROH (R12578, EC 1.11.1.27). Catalysed by glutaredoxin/glutathione-dependent peroxiredoxin: BZG35_04175.
Nitroalkane <=> Nitrite. Ethylnitronate + Oxygen + Reduced FMN <=> Acetaldehyde + Nitrite + FMN + H2O (R00025, EC 1.13.12.16). Catalysed by nitronate monooxygenase: BZG35_12530.
Peptide <=> L-Proline. Peptide + H2O <=> L-Proline + Peptide (R00135, EC 3.4.11.5). Catalysed by proline iminopeptidase: BZG35_08000.
(R)-Malate <=> Pyruvate. (R)-Malate + NAD+ <=> Pyruvate + CO2 + NADH + H+ (R00215, EC 1.1.1.83). Catalysed by tartrate dehydrogenase/decarboxylase / D-malate dehydrogenase: BZG35_13185.
4-Hydroxy-2-oxoglutarate <=> Glyoxylate. 4-Hydroxy-2-oxoglutarate <=> Pyruvate + Glyoxylate (R00470, EC 4.1.3.42). Catalysed by 2-dehydro-3-deoxyphosphogluconate aldolase / (4S)-4-hydroxy-2-oxoglutarate aldolase: BZG35_04350.
L-Asparagine <=> L-Aspartate. L-Asparagine + H2O <=> L-Aspartate + Ammonia (R00485, EC 3.5.1.1). Catalysed by L-asparaginase / beta-aspartyl-peptidase: BZG35_01910, BZG35_17330.
L-Asparagine <=> L-Aspartate. ATP + L-Aspartate + L-Glutamine + H2O <=> AMP + Diphosphate + L-Asparagine + L-Glutamate (R00578, EC 6.3.5.4). Catalysed by asparagine synthase (glutamine-hydrolysing): BZG35_02185, BZG35_16935.
ITP <=> IMP. ITP + H2O <=> IMP + Diphosphate (R00720, EC 3.6.1.66). Catalysed by XTP/dITP diphosphohydrolase: BZG35_01725; nucleoside triphosphate diphosphatase: BZG35_10915.
ITP <=> IDP. ATP + IDP <=> ADP + ITP (R00722, EC 2.7.4.6). Catalysed by nucleoside-diphosphate kinase: BZG35_08775.
Ethanol <=> Acetaldehyde. Ethanol + NADP+ <=> Acetaldehyde + NADPH + H+ (R00746, EC 1.1.1.2). Catalysed by alcohol dehydrogenase (NADP+): BZG35_00290, BZG35_04220.
Ethanol <=> Acetaldehyde. Ethanol + NAD+ <=> Acetaldehyde + NADH + H+ (R00754, EC 1.1.1.1). Catalysed by S-(hydroxymethyl)glutathione dehydrogenase / alcohol dehydrogenase: BZG35_04925.
Dolichyl phosphate D-mannose <=> GDP-mannose + Dolichyl phosphate. GDP-mannose + Dolichyl phosphate <=> GDP + Dolichyl phosphate D-mannose (R01009, EC 2.4.1.83). Catalysed by dolichol-phosphate mannosyltransferase: BZG35_11890.
Acyl-[acyl-carrier protein] <=> trans-2,3-Dehydroacyl-[acyl-carrier protein]. Acyl-[acyl-carrier protein] + NADP+ <=> trans-2,3-Dehydroacyl-[acyl-carrier protein] + NADPH + H+ (R01404, EC 1.3.1.10). Catalysed by enoyl-[acyl-carrier protein] reductase I: BZG35_02920.
1,4-beta-D-Xylan <=> D-Xylose. D-Xylose + 1,4-beta-D-Xylan <=> 1,4-beta-D-Xylan + H2O (R01433, EC 3.2.1.37). Catalysed by xylan 1,4-beta-xylosidase: BZG35_06275, BZG35_07275, BZG35_09840.
D-Xylose <=> D-Xylonolactone. D-Xylose + NAD+ <=> D-Xylonolactone + NADH + H+ (R01429, EC 1.1.1.175). Catalysed by D-xylose 1-dehydrogenase: BZG35_07235.
D-Xylonolactone <=> D-Xylonate. D-Xylonolactone + H2O <=> D-Xylonate (R02427, EC 3.1.1.110). Catalysed by xylono-1,5-lactonase: BZG35_07250.
D-Xylonate <=> 2-Dehydro-3-deoxy-D-xylonate. D-Xylonate <=> 2-Dehydro-3-deoxy-D-xylonate + H2O (R02429, EC 4.2.1.82). Catalysed by xylonate dehydratase: BZG35_07215, BZG35_12335.
Cob(I)alamin <=> Cobamide coenzyme. ATP + Cob(I)alamin <=> Triphosphate + Cobamide coenzyme (R01492, EC 2.5.1.17). Catalysed by cob(I)alamin adenosyltransferase: BZG35_00170.
Deoxycytidine <=> dCMP. dCMP + H2O <=> Deoxycytidine + Orthophosphate (R01664, EC 3.1.3.5, 3.1.3.89). Catalysed by 5'/3'-nucleotidase: BZG35_11865; 5'-nucleotidase: BZG35_07375.
Pyridoxal <=> Pyridoxamine. Pyridoxamine + H2O + Oxygen <=> Pyridoxal + Ammonia + Hydrogen peroxide (R01710, EC 1.4.3.5). Catalysed by pyridoxamine 5'-phosphate oxidase: BZG35_07805.
Pyridoxal <=> Pyridoxine. Pyridoxine + Oxygen <=> Pyridoxal + Hydrogen peroxide (R01711, EC 1.4.3.5). Catalysed by pyridoxamine 5'-phosphate oxidase: BZG35_07805.
(R)-S-Lactoylglutathione <=> (R)-Lactate. (R)-S-Lactoylglutathione + H2O <=> Glutathione + (R)-Lactate (R01736, EC 3.1.2.6). Catalysed by hydroxyacylglutathione hydrolase: BZG35_04205, BZG35_11045.
O-Acetyl-L-homoserine <=> L-Homoserine. Acetyl-CoA + L-Homoserine <=> CoA + O-Acetyl-L-homoserine (R01776, EC 2.3.1.31). Catalysed by homoserine O-acetyltransferase/O-succinyltransferase: BZG35_14625.
O-Acetyl-L-homoserine <=> L-Homocysteine. O-Acetyl-L-homoserine + Thiosulfate + Thioredoxin + H+ <=> L-Homocysteine + Sulfite + Thioredoxin disulfide + Acetate (R02026). Catalysed by cystathionine gamma-synthase: BZG35_14630.
N-Methylhistamine <=> Methylimidazole acetaldehyde. N-Methylhistamine + H2O + Oxygen <=> Methylimidazole acetaldehyde + Ammonia + Hydrogen peroxide (R04674, EC 1.4.3.4). Catalysed by monoamine oxidase: BZG35_01680, BZG35_05530.
Nicotinamide-beta-riboside <=> Nicotinamide D-ribonucleotide. Nicotinamide D-ribonucleotide + H2O <=> Nicotinamide-beta-riboside + Orthophosphate (R02323, EC 3.1.3.5). Catalysed by 5'/3'-nucleotidase: BZG35_11865.
Nicotinamide D-ribonucleotide <=> NAD+. NAD+ + H2O <=> AMP + Nicotinamide D-ribonucleotide (R00103, EC 3.6.1.22, 3.6.1.9). Catalysed by NAD+ diphosphatase: BZG35_02990; nucleoside triphosphate diphosphatase: BZG35_10915.
Nicotinamide D-ribonucleotide <=> NAD+. ATP + Nicotinamide D-ribonucleotide <=> Diphosphate + NAD+ (R00137, EC 2.7.7.18). Catalysed by nicotinate-nucleotide adenylyltransferase: BZG35_00980.
Nicotinamide D-ribonucleotide <=> Nicotinate D-ribonucleotide. Nicotinamide D-ribonucleotide + H2O <=> Nicotinate D-ribonucleotide + Ammonia (R02322, EC 3.5.1.42). Catalysed by nicotinamide-nucleotide amidase: BZG35_10970.
Deoxyuridine <=> dUMP. dUMP + H2O <=> Deoxyuridine + Orthophosphate (R02102, EC 3.1.3.5, 3.1.3.89). Catalysed by 5'/3'-nucleotidase: BZG35_11865; 5'-nucleotidase: BZG35_07375.
(R)-S-Lactoylglutathione <=> Methylglyoxal. (R)-S-Lactoylglutathione <=> Glutathione + Methylglyoxal (R02530, EC 4.4.1.5). Catalysed by lactoylglutathione lyase: BZG35_00300.
beta-D-Fructose 6-phosphate <=> alpha-D-Glucose 6-phosphate. alpha-D-Glucose 6-phosphate <=> beta-D-Fructose 6-phosphate (R02740, EC 5.3.1.9). Catalysed by glucose-6-phosphate isomerase: BZG35_01125.
3-Oxoacyl-[acyl-carrier protein] <=> (3R)-3-Hydroxyacyl-[acyl-carrier protein]. (3R)-3-Hydroxyacyl-[acyl-carrier protein] + NADP+ <=> 3-Oxoacyl-[acyl-carrier protein] + NADPH + H+ (R02767, EC 1.1.1.100). Catalysed by 3-oxoacyl-[acyl-carrier protein] reductase: BZG35_02445, BZG35_09630, BZG35_11725.
(3R)-3-Hydroxyacyl-[acyl-carrier protein] <=> trans-2,3-Dehydroacyl-[acyl-carrier protein]. (3R)-3-Hydroxyacyl-[acyl-carrier protein] <=> trans-2,3-Dehydroacyl-[acyl-carrier protein] + H2O (R10208, EC 4.2.1.59). Catalysed by 3-hydroxyacyl-[acyl-carrier protein] dehydratase / trans-2-decenoyl-[acyl-carrier protein] isomerase: BZG35_02905; 3-hydroxyacyl-[acyl-carrier-protein] dehydratase: BZG35_11245.
UDP-N-acetylmuramoyl-L-alanine <=> UDP-N-acetylmuramoyl-L-alanyl-D-glutamate. ATP + UDP-N-acetylmuramoyl-L-alanine + D-Glutamate <=> ADP + Orthophosphate + UDP-N-acetylmuramoyl-L-alanyl-D-glutamate (R02783, EC 6.3.2.9). Catalysed by UDP-N-acetylmuramoylalanine--D-glutamate ligase: murD (BZG35_06155).
UDP-N-acetylmuramoyl-L-alanyl-gamma-D-glutamyl-L-lysine <=> UDPMurNAc(oyl-L-Ala-D-gamma-Glu-L-Lys-D-Ala-D-Ala). ATP + UDP-N-acetylmuramoyl-L-alanyl-gamma-D-glutamyl-L-lysine + D-Alanyl-D-alanine <=> ADP + Orthophosphate + UDPMurNAc(oyl-L-Ala-D-gamma-Glu-L-Lys-D-Ala-D-Ala) (R04573, EC 6.3.2.10). Catalysed by UDP-N-acetylmuramoyl-tripeptide--D-alanyl-D-alanine ligase: BZG35_06145.
UDPMurNAc(oyl-L-Ala-D-gamma-Glu-L-Lys-D-Ala-D-Ala) <=> MurAc(oyl-L-Ala-D-gamma-Glu-L-Lys-D-Ala-D-Ala)-diphospho-undecaprenol. UDPMurNAc(oyl-L-Ala-D-gamma-Glu-L-Lys-D-Ala-D-Ala) + di-trans,poly-cis-Undecaprenyl phosphate <=> UMP + MurAc(oyl-L-Ala-D-gamma-Glu-L-Lys-D-Ala-D-Ala)-diphospho-undecaprenol (R05629, EC 2.7.8.13). Catalysed by phospho-N-acetylmuramoyl-pentapeptide-transferase: BZG35_06150.
MurAc(oyl-L-Ala-D-gamma-Glu-L-Lys-D-Ala-D-Ala)-diphospho-undecaprenol <=> Undecaprenyl-diphospho-N-acetylmuramoyl-(N-acetylglucosamine)-L-alanyl-gamma-D-glutamyl-L-lysyl-D-alanyl-D-alanine. MurAc(oyl-L-Ala-D-gamma-Glu-L-Lys-D-Ala-D-Ala)-diphospho-undecaprenol + UDP-N-acetyl-alpha-D-glucosamine <=> Undecaprenyl-diphospho-N-acetylmuramoyl-(N-acetylglucosamine)-L-alanyl-gamma-D-glutamyl-L-lysyl-D-alanyl-D-alanine + UDP (R05662, EC 2.4.1.227). Catalysed by UDP-N-acetylglucosamine--N-acetylmuramyl-(pentapeptide) pyrophosphoryl-undecaprenol N-acetylglucosamine transferase: BZG35_06165.
XTP <=> Xanthosine 5'-phosphate. XTP + H2O <=> Xanthosine 5'-phosphate + Diphosphate (R02720, EC 3.6.1.66). Catalysed by XTP/dITP diphosphohydrolase: BZG35_01725.
5-Hydroxyindoleacetaldehyde <=> Serotonin. Serotonin + H2O + Oxygen <=> 5-Hydroxyindoleacetaldehyde + Ammonia + Hydrogen peroxide (R02908, EC 1.4.3.4). Catalysed by monoamine oxidase: BZG35_01680, BZG35_05530.
Pantetheine <=> Pantetheine 4'-phosphate. ATP + Pantetheine <=> ADP + Pantetheine 4'-phosphate (R02971, EC 2.7.1.33). Catalysed by type III pantothenate kinase: BZG35_10035.
Reduced coenzyme F420 <=> Coenzyme F420. Coenzyme F420 + Hydrogen <=> Reduced coenzyme F420 (R03025, EC 1.12.98.1). Catalysed by coenzyme F420 hydrogenase subunit beta: BZG35_10160.
UDP-N-acetylmuramoyl-L-alanine <=> UDP-N-acetylmuramate. ATP + UDP-N-acetylmuramate + L-Alanine <=> ADP + Orthophosphate + UDP-N-acetylmuramoyl-L-alanine (R03193, EC 6.3.2.8). Catalysed by UDP-N-acetylmuramate--alanine ligase: BZG35_13670, BZG35_14655.
O-Acetyl-L-homoserine <=> L-Cystathionine. O-Acetyl-L-homoserine + L-Cysteine <=> L-Cystathionine + Acetate (R03217, EC 2.5.1.48). Catalysed by cystathionine gamma-synthase: BZG35_14630.
2-Carboxy-2,5-dihydro-5-oxofuran-2-acetate <=> 2-Oxo-2,3-dihydrofuran-5-acetate. 2-Carboxy-2,5-dihydro-5-oxofuran-2-acetate <=> 2-Oxo-2,3-dihydrofuran-5-acetate + CO2 (R03470, EC 4.1.1.44). Catalysed by 4-carboxymuconolactone decarboxylase: BZG35_12095.
2',3'-Cyclic AMP <=> 3'-AMP. 2',3'-Cyclic AMP + H2O <=> 3'-AMP (R03537, EC 3.1.4.16). Catalysed by 2',3'-cyclic-nucleotide 2'-phosphodiesterase: BZG35_13890.
3'-AMP <=> Adenosine. 3'-AMP + H2O <=> Adenosine + Orthophosphate (R01562, EC 3.1.3.6). Catalysed by 5'/3'-nucleotidase: BZG35_11865.
2',3'-Cyclic UMP <=> 3'-UMP. 2',3'-Cyclic UMP + H2O <=> 3'-UMP (R03538, EC 3.1.4.16). Catalysed by 2',3'-cyclic-nucleotide 2'-phosphodiesterase: BZG35_13890.
3'-UMP <=> Uridine. 3'-UMP + H2O <=> Uridine + Orthophosphate (R01877, EC 3.1.3.6). Catalysed by 5'/3'-nucleotidase: BZG35_11865.
Carbamate <=> Carbamoyl phosphate. ATP + Carbamate <=> ADP + Carbamoyl phosphate (R01395, EC 6.3.5.5). Catalysed by carbamoyl-phosphate synthase large subunit: BZG35_14895; carbamoyl-phosphate synthase small subunit: BZG35_14865.
L-Selenocysteine <=> L-Alanine + Hydrogen selenide. L-Selenocysteine + Reduced acceptor <=> Hydrogen selenide + L-Alanine + Acceptor (R03599, EC 4.4.1.16). Catalysed by cysteine desulfurase / selenocysteine lyase: BZG35_08990.
Hydrogen selenide <=> Selenophosphoric acid. ATP + Hydrogen selenide + H2O <=> AMP + Selenophosphoric acid + Orthophosphate (R03595, EC 2.7.9.3). Catalysed by selenide, water dikinase: BZG35_14955.
Aminoacetone <=> Methylglyoxal. Aminoacetone + H2O + Oxygen <=> Methylglyoxal + Ammonia + Hydrogen peroxide (R02529, EC 1.4.3.4). Catalysed by monoamine oxidase: BZG35_01680, BZG35_05530.
Phylloquinone <=> Phylloquinol. Phylloquinone + NADH + H+ <=> Phylloquinol + NAD+ (R03816, EC 1.6.5.2). Catalysed by NAD(P)H dehydrogenase (quinone): BZG35_10895.
Glutaminyl-tRNA <=> L-Glutamyl-tRNA(Gln). Glutaminyl-tRNA + L-Glutamate + Orthophosphate + ADP <=> L-Glutamyl-tRNA(Gln) + L-Glutamine + ATP + H2O (R03905, EC 6.3.5.7). Catalysed by aspartyl-tRNA(Asn)/glutamyl-tRNA(Gln) amidotransferase subunit A: gatA (BZG35_09210); aspartyl-tRNA(Asn)/glutamyl-tRNA(Gln) amidotransferase subunit B: gatB (BZG35_09220); aspartyl-tRNA(Asn)/glutamyl-tRNA(Gln) amidotransferase subunit C: BZG35_09205.
2',3'-Cyclic CMP <=> 3'-CMP. 2',3'-Cyclic CMP + H2O <=> 3'-CMP (R03929, EC 3.1.4.16). Catalysed by 2',3'-cyclic-nucleotide 2'-phosphodiesterase: BZG35_13890.
3'-CMP <=> Cytidine. 3'-CMP + H2O <=> Cytidine + Orthophosphate (R02370, EC 3.1.3.6). Catalysed by 5'/3'-nucleotidase: BZG35_11865.
3-Hydroxyisovaleryl-CoA <=> 3-Methylcrotonyl-CoA. 3-Hydroxyisovaleryl-CoA <=> 3-Methylcrotonyl-CoA + H2O (R04137, EC 4.2.1.17). Catalysed by 3-hydroxyacyl-CoA dehydrogenase / enoyl-CoA hydratase / 3-hydroxybutyryl-CoA epimerase: BZG35_03065.
alpha-D-Galactosyl-(1->4)-beta-D-galactosyl-(1->4)-beta-D-glucosyl-(1<->1)-ceramide <=> Lactosylceramide. alpha-D-Galactosyl-(1->4)-beta-D-galactosyl-(1->4)-beta-D-glucosyl-(1<->1)-ceramide + H2O <=> D-Galactose + Lactosylceramide (R03618, EC 3.2.1.22). Catalysed by alpha-galactosidase: BZG35_03125.
(2S,3S)-3-Hydroxy-2-methylbutanoyl-CoA <=> 2-Methylacetoacetyl-CoA. (2S,3S)-3-Hydroxy-2-methylbutanoyl-CoA + NAD+ <=> 2-Methylacetoacetyl-CoA + NADH + H+ (R04203, EC 1.1.1.35). Catalysed by 3-hydroxyacyl-CoA dehydrogenase / enoyl-CoA hydratase / 3-hydroxybutyryl-CoA epimerase: BZG35_03065.
(2S,3S)-3-Hydroxy-2-methylbutanoyl-CoA <=> 2-Methylbut-2-enoyl-CoA. (2S,3S)-3-Hydroxy-2-methylbutanoyl-CoA <=> 2-Methylbut-2-enoyl-CoA + H2O (R04204, EC 4.2.1.17). Catalysed by 3-hydroxyacyl-CoA dehydrogenase / enoyl-CoA hydratase / 3-hydroxybutyryl-CoA epimerase: BZG35_03065.
2-Methylbut-2-enoyl-CoA <=> (S)-2-Methylbutanoyl-CoA. (S)-2-Methylbutanoyl-CoA + Acceptor <=> 2-Methylbut-2-enoyl-CoA + Reduced acceptor (R03172, EC 1.3.8.7). Catalysed by acyl-CoA dehydrogenase: BZG35_11065.
O-1-Alk-1-enyl-2-acyl-sn-glycero-3-phosphoethanolamine <=> 1-Alkenyl-2-acylglycerol. O-1-Alk-1-enyl-2-acyl-sn-glycero-3-phosphoethanolamine + H2O <=> 1-Alkenyl-2-acylglycerol + Ethanolamine phosphate (R07381, EC 3.1.4.3). Catalysed by phospholipase C: BZG35_06345.
4-Carboxy-4-hydroxy-2-oxoadipate <=> (1E)-4-Oxobut-1-ene-1,2,4-tricarboxylate. 4-Carboxy-4-hydroxy-2-oxoadipate <=> (1E)-4-Oxobut-1-ene-1,2,4-tricarboxylate + H2O (R04478, EC 4.2.1.83). Catalysed by 4-oxalmesaconate hydratase: BZG35_10670.
Phenylpropanoate <=> cis-3-(Carboxy-ethyl)-3,5-cyclo-hexadiene-1,2-diol. Phenylpropanoate + Oxygen + NADH + H+ <=> cis-3-(Carboxy-ethyl)-3,5-cyclo-hexadiene-1,2-diol + NAD+ (R06782, EC 1.14.12.19). Catalysed by 3-phenylpropionate/trans-cinnamate dioxygenase ferredoxin reductase component: BZG35_10450.
5-Hydroxykynurenamine <=> 4,6-Dihydroxyquinoline. 5-Hydroxykynurenamine + H2O + Oxygen <=> 4,6-Dihydroxyquinoline + Ammonia + Hydrogen peroxide + H2O (R04908, EC 1.4.3.4). Catalysed by monoamine oxidase: BZG35_01680, BZG35_05530.
Se-Methyl-L-selenocysteine <=> Methaneselenol. Se-Methyl-L-selenocysteine + H2O <=> Pyruvate + Ammonia + Methaneselenol (R09366, EC 4.4.1.1). Catalysed by cystathionine gamma-lyase: BZG35_12555.
L-Selenocysteine <=> L-Selenocystathionine. O-Phosphorylhomoserine + L-Selenocysteine <=> L-Selenocystathionine + Orthophosphate (R04944, EC 2.5.1.48). Catalysed by cystathionine gamma-synthase: BZG35_14630.
L-Selenocystathionine <=> Selenohomocysteine. L-Selenocystathionine + H2O <=> Selenohomocysteine + Ammonia + Pyruvate (R04941, EC 4.4.1.13). Catalysed by cysteine-S-conjugate beta-lyase: BZG35_10240.
Selenohomocysteine <=> L-Selenomethionine. Selenohomocysteine + 5-Methyltetrahydropteroyltri-L-glutamate <=> L-Selenomethionine + Tetrahydropteroyltri-L-glutamate (R09365, EC 2.1.1.13, 2.1.1.14). Catalysed by 5-methyltetrahydrofolate--homocysteine methyltransferase: BZG35_07855, BZG35_07865; 5-methyltetrahydropteroyltriglutamate--homocysteine methyltransferase: BZG35_06945.
L-Selenomethionine <=> Methaneselenol. L-Selenomethionine + H2O <=> Methaneselenol + Ammonia + 2-Oxobutanoate (R04770, EC 4.4.1.1). Catalysed by cystathionine gamma-lyase: BZG35_12555.
L-Selenomethionine <=> Selenomethionyl-tRNA(Met). ATP + L-Selenomethionine + tRNA(Met) <=> AMP + Diphosphate + Selenomethionyl-tRNA(Met) (R04773, EC 6.1.1.10). Catalysed by methionyl-tRNA synthetase: BZG35_12680.
L-Selenocysteine <=> L-Selenocystathionine. O-Succinyl-L-homoserine + L-Selenocysteine <=> L-Selenocystathionine + Succinate (R04946, EC 2.5.1.48). Catalysed by cystathionine gamma-synthase: BZG35_14630.
2',3'-Cyclic GMP <=> Guanosine 3'-phosphate. 2',3'-Cyclic GMP + H2O <=> Guanosine 3'-phosphate (R05135, EC 3.1.4.16). Catalysed by 2',3'-cyclic-nucleotide 2'-phosphodiesterase: BZG35_13890.
Guanosine 3'-phosphate <=> Guanosine. Guanosine 3'-phosphate + H2O <=> Guanosine + Orthophosphate (R02148, EC 3.1.3.6). Catalysed by 5'/3'-nucleotidase: BZG35_11865.
trans-3-Chloroallyl aldehyde <=> trans-3-Chloro-2-propene-1-ol. trans-3-Chloro-2-propene-1-ol + NAD+ <=> trans-3-Chloroallyl aldehyde + NADH + H+ (R05233, EC 1.1.1.1). Catalysed by S-(hydroxymethyl)glutathione dehydrogenase / alcohol dehydrogenase: BZG35_04925.
cis-3-Chloroallyl aldehyde <=> cis-3-Chloro-2-propene-1-ol. cis-3-Chloro-2-propene-1-ol + NAD+ <=> cis-3-Chloroallyl aldehyde + NADH + H+ (R05234, EC 1.1.1.1). Catalysed by S-(hydroxymethyl)glutathione dehydrogenase / alcohol dehydrogenase: BZG35_04925.
Chloroacetic acid <=> Glycolate. Chloroacetic acid + H2O <=> Glycolate + Hydrochloric acid (R05287, EC 3.8.1.2). Catalysed by 2-haloacid dehalogenase: BZG35_05775.
cis-2-Chloro-4-carboxymethylenebut-2-en-1,4-olide <=> 2-Chloromaleylacetate. cis-2-Chloro-4-carboxymethylenebut-2-en-1,4-olide + H2O <=> 2-Chloromaleylacetate (R05511, EC 3.1.1.45). Catalysed by carboxymethylenebutenolidase: BZG35_01205.
L-Allothreonine <=> Glycine. L-Allothreonine <=> Glycine + Acetaldehyde (R06171, EC 4.1.2.48). Catalysed by threonine aldolase: BZG35_08160.
(R,R)-Tartaric acid <=> 2-Hydroxy-3-oxosuccinate. (R,R)-Tartaric acid + NAD+ <=> 2-Hydroxy-3-oxosuccinate + NADH + H+ (R06180, EC 1.1.1.93). Catalysed by tartrate dehydrogenase/decarboxylase / D-malate dehydrogenase: BZG35_13185.
4-Fluoromuconolactone <=> 2-Maleylacetate. 4-Fluoromuconolactone + H2O <=> 2-Maleylacetate + Hydrofluoric acid (R08121, EC 3.1.1.45). Catalysed by carboxymethylenebutenolidase: BZG35_01205.
Chlorophyll b <=> Chlorophyllide b. Chlorophyllide b + Phytyl diphosphate <=> Chlorophyll b + Diphosphate (R09067, EC 2.5.1.62). Catalysed by chlorophyll/bacteriochlorophyll a synthase: BZG35_15520.
Linamarin <=> Acetone cyanohydrin. Linamarin + H2O <=> Acetone cyanohydrin + beta-D-Glucose (R10040, EC 3.2.1.21). Catalysed by beta-glucosidase: BZG35_05205, BZG35_07225, BZG35_07315, BZG35_09825, BZG35_15620.
(S)-2-Aminobutanoate <=> 2-Oxobutanoate. (S)-2-Aminobutanoate + 2-Oxoglutarate <=> 2-Oxobutanoate + L-Glutamate (R10991, EC 2.6.1.42). Catalysed by branched-chain amino acid aminotransferase: BZG35_05905.
(S)-2-Aminobutanoate <=> gamma-L-Glutamyl-L-2-aminobutyrate. ATP + L-Glutamate + (S)-2-Aminobutanoate <=> ADP + Orthophosphate + gamma-L-Glutamyl-L-2-aminobutyrate (R10993, EC 6.3.2.2). Catalysed by glutamate---cysteine ligase: BZG35_04230.
gamma-L-Glutamyl-L-2-aminobutyrate <=> Ophthalmate. ATP + gamma-L-Glutamyl-L-2-aminobutyrate + Glycine <=> ADP + Orthophosphate + Ophthalmate (R10994, EC 6.3.2.3). Catalysed by glutathione synthase: BZG35_02505.
H. pylori KDO2-lipid IVA <=> Stearoyl-KDO2-lipid IVA. Octadecanoyl-[acyl-carrier protein] + H. pylori KDO2-lipid IVA <=> Stearoyl-KDO2-lipid IVA + Acyl-carrier protein (R12193, EC 2.3.1.-). Catalysed by Kdo2-lipid IVA lauroyltransferase/acyltransferase: BZG35_08750.
Acyl-[acyl-carrier protein] <=> Acyl phosphate. Acyl-[acyl-carrier protein] + Orthophosphate <=> Acyl phosphate + Acyl-carrier protein (R12240, EC 2.3.1.274). Catalysed by phosphate acyltransferase: BZG35_10365.
Daidzin <=> Daidzein. Daidzin + H2O <=> Daidzein + beta-D-Glucose (R13051, EC 3.2.1.21). Catalysed by beta-glucosidase: BZG35_05205, BZG35_07225, BZG35_07315, BZG35_09825, BZG35_15620.
D-Cysteate <=> Pyruvate. D-Cysteate + H2O <=> Pyruvate + HSO3- + Ammonia (R13759). Catalysed by L-cysteate sulfo-lyase: BZG35_15890.
Acyl-[acyl-carrier protein] + Malonyl-[acyl-carrier protein] <=> 3-Oxoacyl-[acyl-carrier protein] + CO2 + Acyl-carrier protein (R02768, EC 2.3.1.179, 2.3.1.41). Catalysed by 3-oxoacyl-[acyl-carrier-protein] synthase I: BZG35_02910; 3-oxoacyl-[acyl-carrier-protein] synthase II: BZG35_11710.

## Other genes on the map
BZG35_06475: ubiquinol-cytochrome c reductase iron-sulfur subunit [K00411; EC 7.1.1.8]
BZG35_06480: cytochrome b [K00412]
BZG35_06485: cytochrome c1 [K00413]
BZG35_13420: F0F1 ATP synthase subunit A [K02108]
BZG35_13430: hypothetical protein [K02109]
BZG35_13435: ATP F0F1 synthase subunit B [K02109]
BZG35_13425: F0F1 ATP synthase subunit C [K02110]
BZG35_01050: F0F1 ATP synthase subunit alpha [K02111; EC 7.1.2.2, 7.2.2.1]
BZG35_01040: F0F1 ATP synthase subunit beta [K02112; EC 7.1.2.2, 7.2.2.1]
BZG35_01055: F0F1 ATP synthase subunit delta [K02113]
BZG35_01035: ATP synthase F1 subunit epsilon [K02114]
BZG35_01045: F0F1 ATP synthase subunit gamma [K02115]
BZG35_04135: cytochrome c oxidase assembly protein [K02258]
BZG35_04125: cytochrome c oxidase subunit I [K02274; EC 7.1.1.9]
BZG35_04120: cytochrome c oxidase subunit II [K02275; EC 7.1.1.9]
BZG35_04140: cytochrome c oxidase subunit 3 [K02276; EC 7.1.1.9]
BZG35_15365: heptosyltransferase [K02849; EC 2.4.99.25]
BZG35_06135: penicillin-binding protein [K03587; EC 3.4.16.4]
BZG35_14775: monofunctional biosynthetic peptidoglycan transglycosylase [K03814; EC 2.4.99.28]
BZG35_04420: FAD-dependent oxidoreductase [K03885; EC 1.6.5.9]
BZG35_02815: penicillin-binding protein [K05366; EC 2.4.99.28, 3.4.16.4]
BZG35_08910: penicillin-binding protein [K05366; EC 2.4.99.28, 3.4.16.4]
BZG35_07985: penicillin-binding protein 2 [K05515; EC 3.4.16.4]
BZG35_10905: D-alanyl-D-alanine carboxypeptidase [K07260; EC 3.4.17.14]
BZG35_03000: cytochrome c family protein [K08738]
BZG35_15500: cytochrome c family protein [K08738]

## Modules complete in this genome
Valine/isoleucine biosynthesis, pyruvate => valine / 2-oxobutanoate => isoleucine (M00019)
Cysteine biosynthesis, serine => cysteine (M00021)
Shikimate pathway, phosphoenolpyruvate + erythrose-4P => chorismate (M00022)
Tryptophan biosynthesis, chorismate => tryptophan (M00023)
Tetrahydrofolate biosynthesis, GTP => THF (M00126)
C10-C20 isoprenoid biosynthesis, bacteria (M00364)
Histidine biosynthesis, PRPP => histidine (M00026)
Ornithine biosynthesis, glutamate => ornithine (M00028)
Methionine degradation (M00035)
De novo purine biosynthesis, PRPP + glutamine => IMP (M00048)
Adenine ribonucleotide biosynthesis, IMP => ADP,ATP (M00049)
Guanine ribonucleotide biosynthesis, IMP => GDP,GTP (M00050)
Pyrimidine ribonucleotide biosynthesis, UMP => UDP/UTP,CDP/CTP (M00052)
Deoxyribonucleotide biosynthesis, ADP/GDP/CDP/UDP => dATP/dGTP/dCTP/dUTP (M00053)
Leucine degradation, leucine => acetoacetate + acetyl-CoA (M00036)
Glucuronate degradation, glucuronate => pyruvate + glyceraldehyde-3P (M00061)
C1-unit interconversion, prokaryotes (M00140)
Cysteine biosynthesis, homocysteine + serine => cysteine (M00338)
NADH:quinone oxidoreductase, prokaryotes (M00144)
Succinate dehydrogenase, prokaryotes (M00149)
Citrate cycle, first carbon oxidation, oxaloacetate => 2-oxoglutarate (M00010)
Citrate cycle, second carbon oxidation, 2-oxoglutarate => oxaloacetate (M00011)
Glyoxylate cycle (M00012)
Glycolysis, core module involving three-carbon compounds (M00002)
PRPP biosynthesis, ribose-5P => PRPP (M00005)
NAD biosynthesis, aspartate => quinolinate => NAD (M00115)
Glutathione biosynthesis, glutamate => glutathione (M00118)
Pantothenate biosynthesis, valine/L-aspartate => pantothenate (M00119)
Pentose phosphate pathway, non-oxidative phase, fructose-6P => ribose-5P (M00007)
Entner-Doudoroff pathway, glucose-6P => glyceraldehyde-3P + pyruvate (M00008)
Citrate cycle (TCA cycle, Krebs cycle) (M00009)
Proline biosynthesis, glutamate => proline (M00015)
Lysine biosynthesis, succinyl-DAP pathway, aspartate => lysine (M00016)
Methionine biosynthesis, aspartate => homoserine => methionine (M00017)
Threonine biosynthesis, aspartate => homoserine => threonine (M00018)
Coenzyme A biosynthesis, pantothenate => CoA (M00120)
Biotin biosynthesis, pimeloyl-ACP/CoA => biotin (M00123)
C5 isoprenoid biosynthesis, non-mevalonate pathway (M00096)
Lycopene biosynthesis, geranylgeranyl-PP => lycopene (M00097)
Propanoyl-CoA metabolism, propanoyl-CoA => succinyl-CoA (M00741)
Assimilatory sulfate reduction, sulfate => H2S (M00176)
Cytochrome bc1 complex respiratory unit (M00151)
Cytochrome c oxidase, prokaryotes (M00155)
UDP-Glc biosynthesis, Glc => UDP-Glc (M00549)
Glycine cleavage system (M00621)
Isoleucine biosynthesis, threonine => 2-oxobutanoate => isoleucine (M00570)
F-type ATPase, prokaryotes and chloroplasts (M00157)
Leucine biosynthesis, 2-oxoisovalerate => 2-oxoisocaproate (M00432)
Fatty acid biosynthesis, initiation (M00082)
Fatty acid biosynthesis, elongation (M00083)
CAM (Crassulacean acid metabolism), dark (M00168)
Pyruvate oxidation, pyruvate => acetyl-CoA (M00307)
beta-Oxidation (M00087)
CAM (Crassulacean acid metabolism), light (M00169)
Arginine biosynthesis, ornithine => arginine (M00844)
dTDP-L-Rha biosynthesis, Glc-1P => dTDP-L-Rha (M00793)
Lipoic acid biosynthesis, plants and bacteria, octanoyl-ACP => dihydrolipoyl-E2/H (M00881)
Molybdenum cofactor biosynthesis, GTP => molybdenum cofactor (M00880)
Pyrimidine deoxyribonucleotide biosynthesis, UDP => dTTP (M00938)
Proline degradation, proline => glutamate (M00970)
UDP-GlcNAc biosynthesis, prokaryotes, Fru-6P => UDP-GlcNAc (M00909)
Adenine ribonucleotide degradation, AMP => Urate (M00958)
UDP-MurNAc biosynthesis, Fru-6P => UDP-MurNAc (M00995)
GDP-L-Fuc biosynthesis, GDP-Man => GDP-L-Fuc (M01016)
PreQ1 biosynthesis, GTP => 7-Aminomethyl-7-deazaguanine (M00988)
Spirilloxanthin biosynthesis, bacteria, lycopene => spirilloxanthin (M01039)
UDP-GlcA/GalA biosynthesis, UDP-Glc => UDP-GlcA => UDP-GalA (M00999)
Astaxanthin biosynthesis, beta-carotene => astaxanthin (M01044)
UDP-Galf biosynthesis, UDP-Glc => UDP-Galf (M01004)
Zeaxanthin biosynthesis, lycopene => beta-carotene => zeaxanthin (M01045)
GDP-Man biosynthesis, Fru-6P => GDP-Man (M01000)

## Related pathways
Glycolysis / Gluconeogenesis; Citrate cycle (TCA cycle); Pentose phosphate pathway; Pentose and glucuronate interconversions; Fructose and mannose metabolism; Galactose metabolism; Ascorbate and aldarate metabolism; Fatty acid biosynthesis; Fatty acid degradation; Steroid biosynthesis; Ubiquinone and other terpenoid-quinone biosynthesis; Oxidative phosphorylation; Arginine biosynthesis; Purine metabolism; Pyrimidine metabolism; Alanine, aspartate and glutamate metabolism; Glycine, serine and threonine metabolism; Monobactam biosynthesis; Cysteine and methionine metabolism; Valine, leucine and isoleucine degradation; Valine, leucine and isoleucine biosynthesis; Lysine biosynthesis; Lysine degradation; Arginine and proline metabolism; Carbapenem biosynthesis; Histidine metabolism; Tyrosine metabolism; Phenylalanine metabolism; Chlorocyclohexane and chlorobenzene degradation; Benzoate degradation; Fluorobenzoate degradation; Tryptophan metabolism; Phenylalanine, tyrosine and tryptophan biosynthesis; Novobiocin biosynthesis; beta-Alanine metabolism; Taurine and hypotaurine metabolism; Phosphonate and phosphinate metabolism; Selenocompound metabolism; Cyanoamino acid metabolism; D-Amino acid metabolism; Glutathione metabolism; Starch and sucrose metabolism; Amino sugar and nucleotide sugar metabolism; Streptomycin biosynthesis; Polyketide sugar unit biosynthesis; Acarbose and validamycin biosynthesis; Lipopolysaccharide biosynthesis; O-Antigen nucleotide sugar biosynthesis; Exopolysaccharide biosynthesis; Peptidoglycan biosynthesis; Teichoic acid biosynthesis; Glycerolipid metabolism; Inositol phosphate metabolism; Glycerophospholipid metabolism; Sphingolipid metabolism; Pyruvate metabolism; Toluene degradation; Polycyclic aromatic hydrocarbon degradation; Chloroalkane and chloroalkene degradation; Naphthalene degradation; Aminobenzoate degradation; Glyoxylate and dicarboxylate metabolism; Nitrotoluene degradation; Propanoate metabolism; Styrene degradation; Butanoate metabolism; C5-Branched dibasic acid metabolism; One carbon pool by folate; Methane metabolism; Carbon fixation by Calvin cycle; Other carbon fixation pathways; Thiamine metabolism; Riboflavin metabolism; Vitamin B6 metabolism; Nicotinate and nicotinamide metabolism; Pantothenate and CoA biosynthesis; Biotin metabolism; Lipoic acid metabolism; Folate biosynthesis; Porphyrin metabolism; Terpenoid backbone biosynthesis; Carotenoid biosynthesis; Pinene, camphor and geraniol degradation; Nitrogen metabolism; Sulfur metabolism; Caprolactam degradation; Degradation of flavonoids; Biosynthesis of various plant secondary metabolites; Biosynthesis of unsaturated fatty acids
